Reactions with no subsystem in an organism or community that the file does not name
Subsystem of Mycoplasmatales_NWS_MAG_00008_testmultiplegenomes (TheMEMOLab/SalmonMicrobialGenomeAtlas_SMGA), a genome-scale metabolic model of an organism or community that the file does not name. It holds 9 reactions and 6 genes.

1. ATP synthase (four protons for one ATP), EC 3.6.3.14
   ADP [cytosol] + 4 H+ [extracellular space] + phosphate [cytosol] <-> ATP [cytosol] + H2O [cytosol] + 3 H+ [cytosol]
   Genes: Mycoplasmatales_NWS_MAG_00008__testmultiplegenomes.RAST.CDS.642 or (Mycoplasmatales_NWS_MAG_00008__testmultiplegenomes.RAST.CDS.133 and Mycoplasmatales_NWS_MAG_00008__testmultiplegenomes.RAST.CDS.134 and Mycoplasmatales_NWS_MAG_00008__testmultiplegenomes.RAST.CDS.946)

2. formaldehyde glutathione ligase (spontaneous), EC 4.4.1.22
   formaldehyde + Reduced glutathione <-> hydroxymethylglutathione  (cytosol)

3. Fe2 NAD oxidoreductase
   2 Fe2+ + H+ + NAD+ <-> 2 Fe3+ + NADH  (cytosol)

4. bio1
   0.00280616 10-Formyltetrahydrofolate + 0.00280616 2-Demethylmenaquinone 8 + 0.00280616 5-Methyltetrahydrofolate + 0.00280616 acyl carrier protein + 0.0250106 Peptidoglycan polymer (n subunits) + 0.00280616 Adenosylcobalamin + 0.427934 L-alanine + 0.00280616 S-Adenosyl-L-methionine + 0.246697 L-arginine + 0.200831 L-asparagine + 0.200831 L-aspartate + 40.1102 ATP + 0.00280616 Biotin + 0.00280616 calcium(2+) + 0.00280616 Chloride + 0.0311453 cardiolipin (tetraoctadecanoyl, n-C18:0) + 0.00280616 CoA + 0.00280616 Co2+ + 0.0250106 core oligosaccharide lipid A + 0.0841036 CTP + 0.00280616 Cu2+ + 0.0761465 L-cysteine + 0.0227543 dATP + 0.00929401 dCTP + 0.00929401 dGTP + DNA replication + 0.0227543 dTTP + 0.00280616 FAD + 0.00280616 Fe2+ + 0.00280616 Fe3+ + 0.00280616 FMN + 0.219088 L-glutamine + 0.219088 L-glutamate + 0.50987 Glycine + 0.00280616 Reduced glutathione + 0.135407 GTP + 35.5403 H2O + 0.0792636 L-histidine + 0.241799 L-isoleucine + 0.00280616 potassium + 0.375389 L-leucine + 0.285438 L-lysine + 0.127801 L-methionine + 0.00280616 magnesium + 0.00280616 Mn2+ + 0.00280616 Menaquinone 8 + 0.00280616 NAD+ + 0.00280616 NADP+ + 0.0311453 phosphatidylethanolamine (dioctadecanoyl, n-C18:0) + 0.0311453 Phosphatidylglycerol (dioctadecanoyl, n-C18:0) + 0.154519 L-phenylalanine + 0.00280616 Protoheme + 0.184355 L-proline + Protein biosynthesis + 0.00280616 Putrescine + 0.00280616 Pyridoxal 5-phosphate + 0.00280616 Ubiquinone-8 + 0.00280616 Riboflavin + RNA transcription + 0.179456 L-serine + 0.00280616 Siroheme + 0.00280616 sulfate + 0.00280616 Spermidine + 0.00280616 5,6,7,8-Tetrahydrofolate + 0.00280616 Thiamine diphosphate + 0.211073 L-threonine + 0.0472019 L-tryptophan + 0.120677 L-tyrosine + 0.00280616 UDP-N-acetyl-alpha-D-glucosamine(2-) + 0.0250106 Undecaprenyl diphosphate + 0.0908319 UTP + 0.352233 L-valine + 0.00280616 Zinc -> 0.0250106 Peptidoglycan polymer (n-1 subunits) + 40 ADP + 0.00280616 apoprotein + Produced biomass + 0.00280616 Cobinamide + 0.00280616 5,6-Dimethylbenzimidazole + 40 H+ + 39.9972 phosphate + 0.484615 Diphosphate  (cytosol)

5. enterobactin Fe(III) binding (spontaneous)
   Enterochelin + Fe3+ -> Fe-enterobactin  (extracellular space)

6. NADH dehydrogenase (menaquinone-8 & 0 protons)
   H+ + Menaquinone 8 + NADH -> Menaquinol 8 + NAD+  (cytosol)
   Genes: Mycoplasmatales_NWS_MAG_00008__testmultiplegenomes.RAST.CDS.21 or Mycoplasmatales_NWS_MAG_00008__testmultiplegenomes.RAST.CDS.167

7. NADH dehydrogenase (ubiquinone-8 )
   H+ + NADH + Ubiquinone-8 -> NAD+ + Ubiquinol-8  (cytosol)
   Genes: Mycoplasmatales_NWS_MAG_00008__testmultiplegenomes.RAST.CDS.167 or Mycoplasmatales_NWS_MAG_00008__testmultiplegenomes.RAST.CDS.21

8. NADH dehydrogenase (demethylmenaquinone-8 & 2.8 protons), EC 1.6.5.3
   2-Demethylmenaquinone 8 [cytosol] + 3.8 H+ [cytosol] + NADH [cytosol] -> 2-Demethylmenaquinol 8 [cytosol] + 2.8 H+ [extracellular space] + NAD+ [cytosol]

9. NADH dehydrogenase (demethylmenaquinone-8 & 0 protons)
   2-Demethylmenaquinone 8 + H+ + NADH -> 2-Demethylmenaquinol 8 + NAD+  (cytosol)
   Genes: Mycoplasmatales_NWS_MAG_00008__testmultiplegenomes.RAST.CDS.21 or Mycoplasmatales_NWS_MAG_00008__testmultiplegenomes.RAST.CDS.167